KBase model GCF_001187845.1: genome-scale metabolic model of Octadecabacter temperatus

The model has 1131 reactions, 1036 metabolites and 778 genes. Metabolites by compartment: cytosol 968, extracellular space 68.
The model file names no subsystems; reactions are grouped by the subsystem or pathway that their identifiers have in BiGG, VMH, KEGG or MetaCyc, so a group may be only a fragment of its pathway.

Subsystems (reactions, genes):
- Reactions with no subsystem: 192, 183
- Glycerophospholipid metabolism: 92, 14
- Exchange and demand reactions: 70, 0
- Purine metabolism: 62, 50
- Transport: 44, 38
- Pyrimidine metabolism: 42, 32
- Porphyrin and chlorophyll metabolism: 36, 27
- Fatty acid biosynthesis: 29, 14
- Glycine, serine and threonine metabolism: 24, 30
- Arginine and proline metabolism: 21, 20
- Glycolysis / Gluconeogenesis: 20, 28
- Transport, Inner Membrane: 20, 46
- Phenylalanine, tyrosine and tryptophan biosynthesis: 19, 18
- Fatty acid elongation: 18, 7
- Lipopolysaccharide biosynthesis: 18, 10
- Pentose phosphate pathway: 17, 16
- Nicotinate and nicotinamide metabolism: 16, 15
- Ubiquinone and other terpenoid-quinone biosynthesis: 15, 13
- Glyoxylate and dicarboxylate metabolism: 15, 12
- Alanine, aspartate and glutamate metabolism: 14, 19
- Folate biosynthesis: 13, 17
- Terpenoid backbone biosynthesis: 13, 7
- Cysteine and methionine metabolism: 12, 12
- Histidine metabolism: 12, 15
- Oxidative Phosphorylation: 12, 17
- Amino sugar and nucleotide sugar metabolism: 12, 13
- Citrate cycle (TCA cycle): 11, 12
- Pantothenate and CoA biosynthesis: 11, 8
- Valine, leucine and isoleucine degradation: 10, 14
- Lipopolysaccharide Biosynthesis / Recycling: 10, 0
- Riboflavin metabolism: 9, 7
- Lysine biosynthesis: 9, 6
- Vitamin B6 metabolism: 8, 8
- Pentose and glucuronate interconversions: 8, 8
- One carbon pool by folate: 8, 6
- Valine, leucine and isoleucine biosynthesis: 8, 7
- Pyruvate metabolism: 8, 9
- Peptidoglycan biosynthesis: 7, 4
- Streptomycin biosynthesis: 7, 12
- Galactose metabolism: 7, 7
- Propanoate metabolism: 6, 6
- Inositol phosphate metabolism: 6, 5
- Fatty Acid Degradation: 6, 8
- Glutathione metabolism: 5, 8
- Benzoate degradation: 5, 9
- Inorganic Ion Transport and Metabolism: 5, 9
- Nitrogen metabolism: 5, 4
- Cofactor and Prosthetic Group Biosynthesis: 5, 6
- beta-Alanine metabolism: 4, 7
- Alternate Carbon Metabolism: 4, 4
- Tryptophan metabolism: 4, 3
- Fructose and mannose metabolism: 4, 5
- Thiamine metabolism: 4, 2
- Sulfur metabolism: 3, 3
- D-Alanine metabolism: 3, 2
- Lysine degradation: 3, 3
- Phenylalanine metabolism: 3, 6
- D-Glutamine and D-glutamate metabolism: 3, 4
- Naphthalene degradation: 3, 1
- Glycerolipid metabolism: 3, 5
- glycerol-3-phosphate to cytochrome bo oxidase electron transfer: 2, 1
- Taurine and hypotaurine metabolism: 2, 2
- Transport, Vacuolar: 2, 3
- Methane metabolism: 2, 2
- Carbon fixation in photosynthetic organisms: 2, 2
- superpathway of chorismate metabolism: 2, 1
- Citric Acid Cycle: 2, 6
- Butanoate metabolism: 2, 3
- Biotin metabolism: 2, 2
- adenosylcobalamin biosynthesis II (aerobic): 2, 3
- Synthesis and degradation of ketone bodies: 2, 3
- long-chain fatty acid activation: 2, 1
- Valine, leucine, and isoleucine metabolism: 2, 6
- Lipid A-core biosynthesis (E. coli K-12): 2, 0
- Starch and sucrose metabolism: 1, 1
- superpathway of (Kdo)2-lipid A biosynthesis: 1, 1
- (aminomethyl)phosphonate degradation: 1, 1
- Cysteine Metabolism: 1, 1
- Polycyclic aromatic hydrocarbon degradation: 1, 1
- Purine and Pyrimidine Biosynthesis: 1, 1
- Cyanoamino acid metabolism: 1, 1
- superpathway of phospholipid biosynthesis I (bacteria): 1, 2
- Peptidoglycan Metabolism: 1, 1
- Ascorbate and aldarate metabolism: 1, 1
- superoxide radicals degradation: 1, 1
- choline-O-sulfate degradation: 1, 1
- Dioxin degradation: 1, 1
- Oxidoreduction of electron transfer metabolites: 1, 16
- rubber biosynthesis: 1, 1
- Alanine and Aspartate Metabolism: 1, 1
- Lipids: 1, 1
- heterolactic fermentation: 1, 1
- ATP biosynthesis: 1, 7
- Tyrosine metabolism: 1, 1
- aerobic respiration I (cytochrome c): 1, 6
- Selenocompound metabolism: 1, 1
- L-methionine salvage from L-homocysteine: 1, 1
- pyruvate fermentation to hexanol (engineered): 1, 1
- Carbon fixation pathways in prokaryotes: 1, 6
- superpathway of cytosolic glycolysis (plants), pyruvate dehydrogenase and TCA cycle: 1, 3
- Channel-type facilitator: 1, 3
- Inositol Metabolism: 1, 1
- Nucleotide Metabolism: 1, 1
- Aminobenzoate degradation: 1, 10
- superpathway of histidine, purine, and pyrimidine biosynthesis: 1, 1
- Transport, Outer Membrane Porin: 1, 4
- Alternate Carbon: 1, 1
- pentose phosphate pathway (oxidative branch) I: 1, 1
- Fatty acid activation: 1, 1
- L-leucine degradation I: 1, 0
- Teichoic acid biosynthesis: 1, 0
- L-lysine biosynthesis I: 1, 0
- Threonine and Lysine Metabolism: 1, 0
- Transport, extracellular: 1, 0

Biomass reaction GramNegativeBiomass auto biomass: 35.5403 H2O + 40.1102 ATP + 0.00309647 NAD + 0.00309647 NADP + 0.00309647 CoA + 0.00309647 FAD + 0.00309647 Pyridoxal phosphate + 0.00309647 S-Adenosyl-L-methionine + 0.219088 L-Glutamate + 0.00309647 Heme + 0.00309647 Mn2+ + 0.50987 Glycine + 0.00309647 Zn2+ + 0.427934 L-Alanine + 0.135407 GTP + 0.285438 L-Lysine + 0.200831 L-Aspartate + 0.00309647 GSH + 0.00309647 Sulfate + 0.246697 L-Arginine + 0.0841036 CTP + 0.219088 L-Glutamine + 0.179456 L-Serine + 0.00309647 TPP + 0.00309647 Cu2+ + 0.127801 L-Methionine + 0.0908319 UTP + 0.00309647 Ca2+ + 0.0472019 L-Tryptophan + 0.154519 L-Phenylalanine + 0.120677 L-Tyrosine + 0.0761465 L-Cysteine + 0.00309647 Tetrahydrofolate + 0.00309647 Cl- + 0.375389 L-Leucine + 0.014514 dATP + 0.00309647 Putrescine + 0.0792636 L-Histidine + 0.184355 L-Proline + 0.200831 L-Asparagine + 0.00309647 Co2+ + 0.352233 L-Valine + 0.211073 L-Threonine + 0.00309647 Calomide + 0.00309647 10-Formyltetrahydrofolate + 0.00309647 K+ + 0.00309647 Riboflavin + 0.0175258 dGTP + 0.00309647 Mg + 0.00309647 Spermidine + 0.241799 L-Isoleucine + 0.00309647 5-Methyltetrahydrofolate + 0.0175258 dCTP + 0.014514 TTP + 0.00309647 Siroheme + 0.0250106 Bactoprenyl diphosphate + 0.00309647 Fe2+ + 0.00309647 fe3 + 0.00309647 ACP + 0.00309647 2-Demethylmenaquinone 8 + 0.0250106 core oligosaccharide lipid A + 0.00309647 Menaquinone 8 + 0.010648 phosphatidylethanolamine dioctadecanoyl + 0.010648 Phosphatidylglycerol dioctadecanoyl + 0.00309647 Ubiquinone-8 + 0.0250106 Peptidoglycan polymer (n subunits) + 0.010648 Diisoheptadecanoylphosphatidylethanolamine + 0.010648 Dianteisoheptadecanoylphosphatidylethanolamine + 0.010648 Diisoheptadecanoylphosphatidylglycerol + 0.010648 Dianteisoheptadecanoylphosphatidylglycerol + 0.010648 Stearoylcardiolipin (B. subtilis) + 0.010648 Isoheptadecanoylcardiolipin (B. subtilis) + 0.010648 Anteisoheptadecanoylcardiolipin (B. subtilis) + Protein biosynthesis + DNA replication + RNA transcription => 40 ADP + 39.9969 Phosphate + 0.484598 PPi + 40 H+ + 0.00309647 Dimethylbenzimidazole + 0.00309647 Cobinamide + Biomass + 0.00309647 apo-ACP + 0.0250106 Peptidoglycan polymer (n-1 subunits)